# Nicotinate and nicotinamide metabolism - Alteromonas stellipolaris LMG 21861
KEGG pathway asq00760
Organism: Alteromonas stellipolaris LMG 21861 (Prokaryotes > Bacteria > other Gammaproteobacteria > Alteromonas)
Derived from the reference map by orthology, which does not show that the pathway is active here.
Class: Metabolism > Metabolism of cofactors and vitamins

NAD biosynthesis, aspartate => quinolinate => NAD (module M00115, complete in this genome):
1) L-Aspartate => Iminoaspartate. L-Aspartate + Oxygen <=> Iminoaspartate + Hydrogen peroxide (R00481, EC 1.4.3.16). Catalysed by L-aspartate oxidase: AVL57_14330.
2) Iminoaspartate => Quinolinate. Quinolinate + 2 H2O + Orthophosphate <=> Iminoaspartate + Glycerone phosphate (R04292, EC 2.5.1.72). Catalysed by quinolinate synthase: AVL57_09755.
3) Quinolinate => Nicotinate D-ribonucleotide. Nicotinate D-ribonucleotide + Diphosphate + CO2 <=> Quinolinate + 5-Phospho-alpha-D-ribose 1-diphosphate (R03348, EC 2.4.2.19). Catalysed by nicotinate-nucleotide pyrophosphorylase (carboxylating): AVL57_16280.
4) Nicotinate D-ribonucleotide <=> Deamino-NAD+. ATP + Nicotinate D-ribonucleotide <=> Diphosphate + Deamino-NAD+ (R03005, EC 2.7.7.18). Catalysed by nicotinate-nucleotide adenylyltransferase: AVL57_07565.
5) Deamino-NAD+ => NAD+. ATP + Deamino-NAD+ + Ammonia <=> AMP + Diphosphate + NAD+ (R00189, EC 6.3.1.5). Catalysed by NAD+ synthase: nadE (AVL57_14365).

Further reactions:
* Maleamate => Maleic acid. Maleic acid + Ammonia <=> Maleamate + H2O (R03540, EC 3.5.1.107). Catalysed by maleamate amidohydrolase: AVL57_15685.
* Succinate semialdehyde => Succinate. Succinate semialdehyde + NAD+ + H2O <=> Succinate + NADH + H+ (R00713, EC 1.2.1.16). Catalysed by succinate-semialdehyde dehydrogenase / glutarate-semialdehyde dehydrogenase: AVL57_20365.
* Succinate semialdehyde => Succinate. Succinate semialdehyde + NADP+ + H2O <=> Succinate + NADPH + H+ (R00714, EC 1.2.1.16, 1.2.1.79). Catalysed by succinate-semialdehyde dehydrogenase / glutarate-semialdehyde dehydrogenase: AVL57_20365.
* Nicotinate D-ribonucleotide => Nicotinate D-ribonucleoside. Nicotinate D-ribonucleotide + H2O <=> Nicotinate D-ribonucleoside + Orthophosphate (R03346, EC 3.1.3.5). Catalysed by 5'/3'-nucleotidase: AVL57_04015.
* Deamino-NAD+ => Nicotinate D-ribonucleotide. Deamino-NAD+ + H2O <=> AMP + Nicotinate D-ribonucleotide (R03004, EC 3.6.1.22, 3.6.1.9). Catalysed by NAD+ diphosphatase: AVL57_19455; nucleoside triphosphate diphosphatase: AVL57_04965.
* NAD+ => Nicotinamide D-ribonucleotide. NAD+ + H2O <=> AMP + Nicotinamide D-ribonucleotide (R00103, EC 3.6.1.22, 3.6.1.9). Catalysed by NAD+ diphosphatase: AVL57_19455; nucleoside triphosphate diphosphatase: AVL57_04965.
* Nicotinamide D-ribonucleotide <=> NAD+. ATP + Nicotinamide D-ribonucleotide <=> Diphosphate + NAD+ (R00137, EC 2.7.7.18). Catalysed by nicotinate-nucleotide adenylyltransferase: AVL57_07565.
* NAD+ => NADP+. ATP + NAD+ <=> ADP + NADP+ (R00104, EC 2.7.1.23). Catalysed by NAD+ kinase: ppnK (AVL57_09220).
* NAD+ <=> NADP+. NADPH + NAD+ <=> NADP+ + NADH (R00112, EC 1.6.1.1). Catalysed by NAD(P) transhydrogenase: AVL57_17870.
* NAD+ => Nicotinamide. NAD+ + Histone N6-acetyl-L-lysine + H2O <=> Nicotinamide + Histone-L-lysine + O-Acetyl-ADP-ribose + H+ (R10633, EC 2.3.1.286). Catalysed by NAD-dependent protein deacetylase/lipoamidase: AVL57_06505.
* NAD+ => Nicotinamide. NAD+ + Protein N6-acetyl-L-lysine + H2O <=> Nicotinamide + Protein lysine + O-Acetyl-ADP-ribose + H+ (R10634, EC 2.3.1.286). Catalysed by NAD-dependent protein deacetylase/lipoamidase: AVL57_06505.
* NAD+ <=> NADP+. NADPH + NAD+ + H+ <=> NADP+ + NADH + H+ (R13176, EC 7.1.1.1). Catalysed by proton-translocating NAD(P)+ transhydrogenase subunit alpha: AVL57_20090, AVL57_20095; proton-translocating NAD(P)+ transhydrogenase subunit beta: AVL57_20085.
* Nicotinamide D-ribonucleotide => Nicotinate D-ribonucleotide. Nicotinamide D-ribonucleotide + H2O <=> Nicotinate D-ribonucleotide + Ammonia (R02322, EC 3.5.1.42). Catalysed by nicotinamide-nucleotide amidase: AVL57_05730.
* Nicotinamide D-ribonucleotide => Nicotinamide-beta-riboside. Nicotinamide D-ribonucleotide + H2O <=> Nicotinamide-beta-riboside + Orthophosphate (R02323, EC 3.1.3.5). Catalysed by 5'/3'-nucleotidase: AVL57_04015.

Modules complete in this genome:
* NAD biosynthesis, aspartate => quinolinate => NAD (M00115)
